One subsystem of Caulobacter crescentus CB15 SEED model (ModelSEED/ProjectNotebooks), a genome-scale metabolic model of Caulobacter vibrioides CB15: 7 reactions and 9 genes.

1. (S)-3-Hydroxy-3-methylglutaryl-CoA hydro-lyase, EC 4.2.1.18
   HMG-CoA <=> H2O + 3-Methylglutaconyl-CoA  (cytosol)
   Genes: peg.2152

2. 3-Methylcrotonoyl-CoA:carbon-dioxide ligase (ADP-forming), EC 6.4.1.4
   ATP + H2CO3 + Dimethylacryloyl-CoA <=> ADP + Phosphate + H+ + 3-Methylglutaconyl-CoA  (cytosol)
   Genes: peg.2151 and peg.2153

3. L-Leucine:2-oxoglutarate aminotransferase, EC 2.6.1.6
   2-Oxoglutarate + L-Leucine <=> L-Glutamate + 4MOP  (cytosol)
   Genes: peg.2903

4. L-leucine:NAD+ oxidoreductase(deaminating), EC 1.4.1.9
   H2O + NAD + L-Leucine <=> NADH + NH3 + H+ + 4MOP  (cytosol)
   Genes: peg.2065

5. (S)-3-Hydroxy-3-methylglutaryl-CoA acetoacetate-lyase, EC 4.1.3.4
   HMG-CoA <=> Acetyl-CoA + Acetoacetate  (cytosol)
   Genes: peg.466

6. Succinyl-CoA:3-oxo-acid CoA-transferase, EC 2.8.3.5
   Succinyl-CoA + Acetoacetate <=> Succinate + Acetoacetyl-CoA  (cytosol)
   Genes: peg.205 and peg.206

7. 3-Methylbutanoyl-CoA:(acceptor) 2,3-oxidoreductase, EC 1.3.99.3
   FAD + Isovaleryl-CoA <=> FADH2 + Dimethylacryloyl-CoA  (cytosol)
   Genes: peg.2155

Genes: peg.2151, peg.2153, peg.2152, peg.205, peg.206, peg.2903, peg.466, peg.2155, peg.2065

Subsystem: Leucine Degradation and HMG-CoA Metabolism